A KEGG organism pathway
Organism: Mesorhizobium sp. 131-2-1
Projected from a reference pathway through KEGG orthologs, so not all of it need apply to this organism.
Only part of this genome's gene assignments is listed here.

Reactions
2-Dehydro-3-deoxy-D-arabino-heptonate 7-phosphate => 3-Dehydroquinate. 2-Dehydro-3-deoxy-D-arabino-heptonate 7-phosphate <=> 3-Dehydroquinate + Orthophosphate (R03083, EC 4.2.3.4). Catalysed by 3-dehydroquinate synthase: aroB (MesoLj131a_14670).
3-Dehydroquinate <=> 3-Dehydroshikimate. 3-Dehydroquinate <=> 3-Dehydroshikimate + H2O (R03084, EC 4.2.1.10). Catalysed by 3-dehydroquinate dehydratase II: aroQ (MesoLj131a_32850).

The pathway described above: Phenylalanine, tyrosine and tryptophan biosynthesis - Mesorhizobium sp. 131-2-1
KEGG pathway mesx00400
Class: Metabolism > Amino acid metabolism
